Cardiolipin Biosynthesis CL(a-13:0/a-17:0/i-20:0/i-16:0) (SMP0044549, PW045453)

Organism: Homo sapiens
Category: Disease

Description:
Cardiolipin (CL) is an important component of the inner mitochondrial membrane where it constitutes about 20% of the total lipid composition. It is essential for the optimal function of numerous enzymes that are involved in mitochondrial energy metabolism. (Wikipedia) Cardiolipin biosynthesis occurs mainly in the mitochondria, but there also exists an alternative synthesis route for CDP-diacylglycerol that takes place in the endoplasmic reticulum. This second route may supplement this pathway. All membrane-localized enzymes are coloured dark green in the image. First, dihydroxyacetone phosphate (or glycerone phosphate) from glycolysis is used by the cytosolic enzyme glycerol-3-phosphate dehydrogenase [NAD(+)] to synthesize sn-glycerol 3-phosphate. Second, the mitochondrial outer membrane enzyme glycerol-3-phosphate acyltransferase esterifies an acyl-group to the sn-1 position of sn-glycerol 3-phosphate to form 1-acyl-sn-glycerol 3-phosphate (lysophosphatidic acid or LPA). Third, the enzyme 1-acyl-sn-glycerol-3-phosphate acyltransferase converts LPA into phosphatidic acid (PA or 1,2-diacyl-sn-glycerol 3-phosphate) by esterifying an acyl-group to the sn-2 position of the glycerol backbone. PA is then transferred to the inner mitochondrial membrane to continue cardiolipin synthesis. Fourth, magnesium-dependent phosphatidate cytidylyltransferase catalyzes the conversion of PA into CDP-diacylglycerol. Fifth, CDP-diacylglycerol--glycerol-3-phosphate 3-phosphatidyltransferase synthesizes phosphatidylglycerophosphate (PGP). Sixth, phosphatidylglycerophosphatase and protein-tyrosine phosphatase dephosphorylates PGP to form phosphatidylglycerol (PG). Last, cardiolipin synthase catalyzes the synthesis of cardiolipin by transferring a phosphatidyl group from a second CDP-diacylglycerol to PG. It requires a divalent metal cation cofactor. Newly synthesized cardiolipins undergo remodeling, a process carried out by the enzyme tafazzin. A mutated tafazzin gene disrupts this post-synthetic remodeling and causes Barth syndrome (BTHS), an X-linked human disease (PMID: 16973164). BTHS patients seem to lack acyl specificity and consequently, many potential cardiolipin species can exist (PMID: 16226238).

Steps:
1. NADH + Dihydroxyacetone phosphate + Hydrogen Ion => NAD + Glycerol 3-phosphate; catalyst: Glycerol-3-phosphate dehydrogenase [NAD(+)], cytoplasmic (GPD1)
2. Anteisotridecanoyl-CoA + Glycerol 3-phosphate => Coenzyme A + LPA(a-13:0/0:0); catalyst: Glycerol-3-phosphate acyltransferase 1, mitochondrial (GPAM)
3. Anteisoheptadecanoyl-CoA + LPA(a-13:0/0:0) => Coenzyme A + PA(a-13:0/a-17:0); catalyst: 1-acyl-sn-glycerol-3-phosphate acyltransferase epsilon (AGPAT5)
4. Cytidine triphosphate + PA(a-13:0/a-17:0) => CDP-DG(a-13:0/a-17:0) + Pyrophosphate; catalyst: Phosphatidate cytidylyltransferase 2 (CDS2); EC 2.7.7.41
5. CDP-DG(a-13:0/a-17:0) + Glycerol 3-phosphate => Cytidine monophosphate + PGP(a-13:0/a-17:0); catalyst: CDP-diacylglycerol--glycerol-3-phosphate 3-phosphatidyltransferase, mitochondrial (PGS1); EC 2.7.8.5
6. Water + PGP(a-13:0/a-17:0) => PG(a-13:0/a-17:0) + Phosphate; catalyst: Phosphatidylglycerophosphatase and protein-tyrosine phosphatase 1 (PTPMT1)
7. CDP-DG(i-20:0/i-16:0) + PG(a-13:0/a-17:0) => Cytidine monophosphate + CL(a-13:0/a-17:0/i-20:0/i-16:0); catalyst: Cardiolipin synthase (CRLS1)

Linked pathways:
Glycolysis via Dihydroxyacetone phosphate

Proteins:
Phosphatidate cytidylyltransferase 2 (CDS2, O95674); Cardiolipin synthase (CRLS1, Q9UJA2); CDP-diacylglycerol--glycerol-3-phosphate 3-phosphatidyltransferase, mitochondrial (PGS1, Q32NB8); Glycerol-3-phosphate acyltransferase 1, mitochondrial (GPAM, Q9HCL2); Glycerol-3-phosphate dehydrogenase [NAD(+)], cytoplasmic (GPD1, P21695); Phosphatidylglycerophosphatase and protein-tyrosine phosphatase 1 (PTPMT1, Q8WUK0); 1-acyl-sn-glycerol-3-phosphate acyltransferase epsilon (AGPAT5, Q9NUQ2)

Metabolites:
Anteisoheptadecanoyl-CoA; Anteisotridecanoyl-CoA; CDP-DG(a-13:0/a-17:0); CDP-DG(i-20:0/i-16:0); CL(a-13:0/a-17:0/i-20:0/i-16:0); Coenzyme A; Cytidine monophosphate; Cytidine triphosphate; Dihydroxyacetone phosphate; Glycerol 3-phosphate; Hydrogen Ion; LPA(a-13:0/0:0); NAD; NADH; PA(a-13:0/a-17:0); PG(a-13:0/a-17:0); PGP(a-13:0/a-17:0); Phosphate; Pyrophosphate; Water

References:
PMID 16678169, PMID 21173190, PMID 22409430, PMID 18238778, PMID 16460752, PMID 24549054, PMID 7772607, PMID 14702039, PMID 17974005